Pentose phosphate pathway in an organism or community that the file does not name
Subsystem of SRR9275142.asm1 (Gibbons-Lab/2021_microbiome_course_data), a genome-scale metabolic model of an organism or community that the file does not name. It holds 14 reactions and 12 genes.
The model file names no subsystems; reactions are grouped by the subsystem or pathway that their identifiers have in BiGG, VMH, KEGG or MetaCyc, so a group may be only a fragment of its pathway.

1. Sedoheptulose 1,7-bisphosphate D-glyceraldehyde-3-phosphate-lyase (FBA3), EC 4.1.2.13
   Sedoheptulose 1,7-bisphosphate ⇌ Dihydroxyacetone phosphate + D-Erythrose 4-phosphate  (cytosol)
   Genes: k141_38_204

2. Transaldolase (TALA), EC 2.2.1.2
   Glyceraldehyde 3-phosphate + Sedoheptulose 7-phosphate ⇌ D-Erythrose 4-phosphate + D-Fructose 6-phosphate  (cytosol)
   Genes: k141_6_8

3. Transketolase (TKT2), EC 2.2.1.1
   D-Erythrose 4-phosphate + D-Xylulose 5-phosphate ⇌ D-Fructose 6-phosphate + Glyceraldehyde 3-phosphate  (cytosol)
   Genes: k141_6_7

4. Transketolase (TKT1), EC 2.2.1.1
   Alpha-D-Ribose 5-phosphate + D-Xylulose 5-phosphate ⇌ Glyceraldehyde 3-phosphate + Sedoheptulose 7-phosphate  (cytosol)
   Genes: k141_6_7

5. Glucose 6-phosphate dehydrogenase (G6PDH2r), EC 1.1.1.363, 1.1.1.49
   D-Glucose 6-phosphate + Nicotinamide adenine dinucleotide phosphate ⇌ 6-phospho-D-glucono-1,5-lactone + H+ + Nicotinamide adenine dinucleotide phosphate - reduced  (cytosol)
   Genes: k141_38_111

6. 6-phosphogluconolactonase (PGL), EC 3.1.1.31
   6-phospho-D-glucono-1,5-lactone + H2O → 6-Phospho-D-gluconate + H+  (cytosol)
   Genes: k141_0_55 or k141_38_111 or k141_38_113

7. 6-phosphogluconate dehydratase (EDD), EC 4.2.1.12
   6-Phospho-D-gluconate → 2-Dehydro-3-deoxy-D-gluconate 6-phosphate + H2O  (cytosol)
   Genes: k141_43_15

8. 2-dehydro-3-deoxy-phosphogluconate aldolase (EDA), EC 4.1.2.14, 4.1.2.55
   2-Dehydro-3-deoxy-D-gluconate 6-phosphate → Glyceraldehyde 3-phosphate + Pyruvate  (cytosol)

9. Phosphogluconate dehydrogenase (GND), EC 1.1.1.351, 1.1.1.44
   6-Phospho-D-gluconate + Nicotinamide adenine dinucleotide phosphate → CO2 + Nicotinamide adenine dinucleotide phosphate - reduced + D-Ribulose 5-phosphate  (cytosol)
   Genes: k141_38_114

10. Ribulose 5-phosphate 3-epimerase (RPE), EC 5.1.3.1
   D-Ribulose 5-phosphate ⇌ D-Xylulose 5-phosphate  (cytosol)
   Genes: k141_36_60

11. Phosphoketolase (xylulose-5-phosphate utilizing) (PKETX)
   Phosphate + D-Xylulose 5-phosphate → Acetyl phosphate + Glyceraldehyde 3-phosphate + H2O  (cytosol)
   Genes: k141_17_5

12. Ribose-5-phosphate isomerase (RPI), EC 5.3.1.6
   Alpha-D-Ribose 5-phosphate ⇌ D-Ribulose 5-phosphate  (cytosol)
   Genes: k141_34_97

13. Glucose 6 phosphate isomerase (G6PI), EC 5.1.3.15, 5.3.1.9
   D-Glucose 6-phosphate ⇌ Beta D glucose 6 phosphate  (cytosol)
   Genes: k141_22_21

14. Beta-D-Glucose-6-phosphate NADP+ 1-oxoreductase (G6PBDH), EC 1.1.1.363, 1.1.1.49
   Beta D glucose 6 phosphate + Nicotinamide adenine dinucleotide phosphate → 6-phospho-D-glucono-1,5-lactone + H+ + Nicotinamide adenine dinucleotide phosphate - reduced  (cytosol)
   Genes: k141_38_111